One subsystem of KBase model GCF_000759475.1, a genome-scale metabolic model of Pantoea rwandensis: 5 reactions and 5 genes.
The model file names no subsystems; reactions are grouped by the subsystem or pathway that their identifiers have in BiGG, VMH, KEGG or MetaCyc, so a group may be only a fragment of its pathway.

1. Na+/Proline-L symporter
   L-Proline [extracellular space] + Na+ [extracellular space] <-> L-Proline [cytosol] + Na+ [cytosol]
   Genes: LH22_RS10540

2. calcium transport in/out via proton antiporter, EC 2.A.19.-.-
   Ca2+ [cytosol] + H+ [extracellular space] <-> Ca2+ [extracellular space] + H+ [cytosol]
   Genes: LH22_RS10715

3. L-lactate reversible transport via proton symport
   H+ [extracellular space] + L-Lactate [extracellular space] <-> H+ [cytosol] + L-Lactate [cytosol]
   Genes: LH22_RS17455

4. L-lysine reversible transport via proton symport
   L-Lysine [extracellular space] + H+ [extracellular space] <-> L-Lysine [cytosol] + H+ [cytosol]
   Genes: LH22_RS09065

5. phosphate transport in/out via three Na+ symporter, EC 2.A.58.-.-
   Phosphate [extracellular space] + 3 Na+ [extracellular space] <-> Phosphate [cytosol] + 3 Na+ [cytosol]
   Genes: LH22_RS00785

Subsystem: Transport, extracellular